One subsystem of Zea_mays_SEED_model (pascalschlaepferprivate/fba_model_tests), a genome-scale metabolic model of Zea mays: 14 reactions and 11 genes.
The model file names no subsystems; reactions are grouped by the subsystem or pathway that their identifiers have in BiGG, VMH, KEGG or MetaCyc, so a group may be only a fragment of its pathway.

1. 5,6,7,8-Tetrahydrofolate:NADP+ oxidoreductase, EC 1.5.1.3
   NADP + Tetrahydrofolate ⇌ NADPH + H+ + Dihydrofolate  (cytosol_0)
   Genes: LOC541707 or LOC100286018

2. 5,6,7,8-Tetrahydrofolate:NADP+ oxidoreductase, EC 1.5.1.3
   NADP + Tetrahydrofolate ⇌ NADPH + H+ + Dihydrofolate  (mitochondria_0)
   Genes: LOC100286018 or LOC541707

3. Formate:tetrahydrofolate ligase (ADP-forming), EC 6.3.4.3
   ATP + Formate + Tetrahydrofolate ⇌ ADP + Phosphate + 10-Formyltetrahydrofolate  (cytosol_0)
   Genes: LOC541944

4. 5,10-Methenyltetrahydrofolate 5-hydrolase(decyclizing), EC 3.5.4.9
   H2O + 5-10-Methenyltetrahydrofolate ⇌ H+ + 10-Formyltetrahydrofolate  (cytosol_0)
   Genes: AC233922.1_FG005 or LOC100216752 or LOC100272563

5. 5,10-methylenetetrahydrofolate:NADP+ oxidoreductase, EC 1.5.1.5
   NADP + 5-10-Methylenetetrahydrofolate ⇌ NADPH + 5-10-Methenyltetrahydrofolate  (stroma_0)
   Genes: LOC100272563 or AC233922.1_FG005 or LOC100216752

6. 5,10-Methenyltetrahydrofolate 5-hydrolase(decyclizing), EC 3.5.4.9
   H2O + 5-10-Methenyltetrahydrofolate ⇌ H+ + 10-Formyltetrahydrofolate  (stroma_0)
   Genes: AC233922.1_FG005 or LOC100216752 or LOC100272563

7. S Aminomethyldihydrolipoylprotein 6S tetrahydrofolate aminomethyltransferase ammonia forming d0, EC 2.1.2.10
   H2O + 5-10-Methenyltetrahydrofolate ⇌ H+ + 5-Formyltetrahydrofolate  (stroma_0)
   Genes: LOC100192461 or LOC100191532 or LOC100381786

8. 5,10-methylenetetrahydrofolate:NADP+ oxidoreductase, EC 1.5.1.5
   NADP + 5-10-Methylenetetrahydrofolate ⇌ NADPH + 5-10-Methenyltetrahydrofolate  (mitochondria_0)
   Genes: LOC100272563 or AC233922.1_FG005 or LOC100216752

9. 5,10-Methenyltetrahydrofolate 5-hydrolase(decyclizing), EC 3.5.4.9
   H2O + 5-10-Methenyltetrahydrofolate ⇌ H+ + 10-Formyltetrahydrofolate  (mitochondria_0)
   Genes: AC233922.1_FG005 or LOC100216752 or LOC100272563

10. S Aminomethyldihydrolipoylprotein 6S tetrahydrofolate aminomethyltransferase ammonia forming m0, EC 2.1.2.10
   H2O + 5-10-Methenyltetrahydrofolate ⇌ H+ + 5-Formyltetrahydrofolate  (mitochondria_0)
   Genes: LOC100192461 or LOC100191532 or LOC100381786

11. 5-Formyltetrahydrofolate cyclo-ligase (ADP-forming), EC 6.3.3.2
   ATP + 5-Formyltetrahydrofolate → ADP + Phosphate + 5-10-Methenyltetrahydrofolate  (mitochondria_0)
   Genes: LOC100381880

12. 5-methyltetrahydrofolate:NAD+ oxidoreductase, EC 1.5.1.20
   NAD + 5-Methyltetrahydrofolate ⇌ NADH + H+ + 5-10-Methylenetetrahydrofolate  (cytosol_0)
   Genes: LOC541794

13. 5,10-methylenetetrahydrofolate:NADP+ oxidoreductase, EC 1.5.1.5
   NADP + 5-10-Methylenetetrahydrofolate ⇌ NADPH + 5-10-Methenyltetrahydrofolate  (cytosol_0)
   Genes: AC233922.1_FG005 or LOC100216752 or LOC100272563

14. S Aminomethyldihydrolipoylprotein 6S tetrahydrofolate aminomethyltransferase ammonia forming, EC 2.1.2.10
   H2O + 5-10-Methenyltetrahydrofolate ⇌ H+ + 5-Formyltetrahydrofolate  (cytosol_0)
   Genes: LOC100191532 or LOC100381786 or LOC100192461

Genes: LOC541707, LOC100286018, LOC541944, AC233922.1_FG005, LOC100216752, LOC100272563, LOC100191532, LOC100381786, LOC100192461, LOC100381880, LOC541794

Subsystem: One carbon pool by folate